pyruvate fermentation to acetate IV in Bacteroides xylanisolvens
Subsystem of Generated by homology with MetaCyc database (JunGeng/Microbiota-D3), a genome-scale metabolic model of Bacteroides xylanisolvens. It holds 3 reactions and 3 genes.

reaction | equation | compartment | EC | gene rule | PMID
ACETATEKIN-RXN: acetate kinase | acetate + ATP <-> acetyl phosphate + ADP | system | 2.7.2.1 | WP_141408817.1 | -
PHOSACETYLTRANS-RXN: phosphate acetyltransferase;phosphotransacetylase | acetyl-CoA + phosphate <-> acetyl phosphate + CoA | system | 2.3.1.8 | WP_008024419.1 | -
PYRUVFORMLY-RXN: pyruvate formate-lyase;pyruvate formate lyase | acetyl-CoA + formate <-> CoA + pyruvate | system | 2.3.1.54 | WP_141409059.1 | -

Genes: WP_141408817.1, WP_141409059.1, WP_008024419.1